One subsystem of Gut microbiome atlas model msp_0273, a genome-scale metabolic model of [Clostridium] sp. CAG:510 (metagenomic species pangenome msp_0273): 12 reactions.
The model file names no subsystems; reactions are grouped by the subsystem or pathway that their identifiers have in BiGG, VMH, KEGG or MetaCyc, so a group may be only a fragment of its pathway.

reaction | equation | compartment | EC | gene rule | PMID
L-Arogenate hydro-lyase (decarboxylating) | H+ + Pretyrosine => H2O + CO2 + L-Phenylalanine | cytosol | 4.2.1.51, 4.2.1.91 | - | -
Phosphoenolpyruvate:D-erythrose-4-phosphate | H2O + Phosphoenolpyruvate + D-Erythrose4-phosphate => Phosphate + H+ + DAHP | cytosol | 2.5.1.54, 4.1.2.15 | - | -
2-Dehydro-3-deoxy-D-arabino-heptonate 7-phosphate phosphate-lyase | DAHP => Phosphate + H+ + 5-Dehydroquinate | cytosol | 4.2.3.4, 4.6.1.3 | - | -
3-Dehydroquinate hydro-lyase | 5-Dehydroquinate => H2O + 3-Dehydroshikimate | cytosol | 4.2.1.10 | - | -
3-Dehydroshikimate hydro-lyase | 3-Dehydroshikimate => H2O + Protocatechuate | cytosol | 4.2.1.- | - | -
Shikimate:NADP+ 5-oxidoreductase | NADP + Shikimate <=> NADPH + H+ + 3-Dehydroshikimate | cytosol | 1.1.1.25, 1.1.1.282 | - | -
ATP:shikimate 3-phosphotransferase | ATP + Shikimate => ADP + 3-phosphoshikimate | cytosol | 2.7.1.71 | - | -
Phosphoenolpyruvate:3-phosphoshikimate | Phosphoenolpyruvate + 3-phosphoshikimate <=> Phosphate + H+ + 5-O--1-Carboxyvinyl-3-phosphoshikimate | cytosol | 2.5.1.19 | - | -
5-O-(1-Carboxyvinyl)-3-phosphoshikimate phosphate-lyase | 5-O--1-Carboxyvinyl-3-phosphoshikimate => Phosphate + H+ + Chorismate | cytosol | 4.2.3.5 | - | -
Chorismate pyruvatemutase | Chorismate => Prephenate | cytosol | 5.4.99.5 | - | -
Prephenate hydro-lyase (decarboxylating) | H+ + Prephenate => H2O + CO2 + Phenylpyruvate | cytosol | 4.2.1.51, 4.2.1.91 | - | -
Prephenate:NAD+ oxidoreductase(decarboxylating) | NAD + Prephenate => NADH + CO2 + p-hydroxyphenylpyruvate | cytosol | 1.3.1.12, 1.3.1.43, 1.3.1.52 | - | -

Subsystem: Phenylalanine, tyrosine and tryptophan biosynthesis